Porphyrin metabolism - Synechococcus sp. SynAce01
KEGG pathway syny00860
Organism: Synechococcus sp. SynAce01 (Prokaryotes > Bacteria > Cyanobacteriota > Synechococcus)
Derived from the reference map by orthology, which does not show that the pathway is active here.
Class: Metabolism > Metabolism of cofactors and vitamins

Porphyrins are a group of chemical compounds with the backbone ring structure consisting of four linked pyrrole units. Metal complexes of porphyrins, as well as those of corrinoids with the one-carbon shorter ring structure, play important biological roles. They include iron-containing heme, magnesium-containing chlorophyll, nickel-containing coenzyme F430 and cobalt-containing cobamide (such as vitamin B12 coenzyme) as shown in this map.

Heme biosynthesis, plants and bacteria, glutamate => heme (module M00121, complete in this genome)
1) L-Glutamate => L-Glutamyl-tRNA(Glu). tRNA(Glu) + L-Glutamate + ATP <=> L-Glutamyl-tRNA(Glu) + Diphosphate + AMP (R05578, EC 6.1.1.17). Catalysed by glutamyl-tRNA synthetase: BM449_03810, BM449_11190.
2) L-Glutamyl-tRNA(Glu) => (S)-4-Amino-5-oxopentanoate. L-Glutamyl-tRNA(Glu) + NADPH + H+ <=> (S)-4-Amino-5-oxopentanoate + tRNA(Glu) + NADP+ (R04109, EC 1.2.1.70). Catalysed by glutamyl-tRNA reductase: BM449_11035.
3) (S)-4-Amino-5-oxopentanoate => 5-Aminolevulinate. 5-Aminolevulinate <=> (S)-4-Amino-5-oxopentanoate (R02272, EC 5.4.3.8). Catalysed by glutamate-1-semialdehyde 2,1-aminomutase: BM449_13450.
4) 5-Aminolevulinate => Porphobilinogen. 2 5-Aminolevulinate <=> Porphobilinogen + 2 H2O (R00036, EC 4.2.1.24). Catalysed by porphobilinogen synthase: BM449_09620.
5) Porphobilinogen => Hydroxymethylbilane. 4 Porphobilinogen + H2O <=> Hydroxymethylbilane + 4 Ammonia (R00084, EC 2.5.1.61). Catalysed by hydroxymethylbilane synthase: BM449_13555.
6) Hydroxymethylbilane => Uroporphyrinogen III. Hydroxymethylbilane <=> Uroporphyrinogen III + H2O (R03165, EC 4.2.1.75). Catalysed by uroporphyrinogen-III synthase: BM449_04225.
7) Uroporphyrinogen III => Coproporphyrinogen III. Uroporphyrinogen III <=> Coproporphyrinogen III + 4 CO2 (R03197, EC 4.1.1.37). Catalysed by uroporphyrinogen decarboxylase: BM449_13105.
8) Coproporphyrinogen III => Protoporphyrinogen IX. Coproporphyrinogen III + Oxygen <=> Protoporphyrinogen IX + 2 CO2 + 2 H2O (R03220, EC 1.3.3.3). Catalysed by coproporphyrinogen III oxidase: BM449_08810. Alternatively: Coproporphyrinogen III + 2 S-Adenosyl-L-methionine <=> Protoporphyrinogen IX + 2 CO2 + 2 L-Methionine + 2 5'-Deoxyadenosine (R06895, EC 1.3.98.3). Catalysed by oxygen-independent coproporphyrinogen III oxidase: BM449_05830.
9) Protoporphyrinogen IX => Protoporphyrin. Protoporphyrinogen IX + 3 Acceptor <=> Protoporphyrin + 3 Reduced acceptor (R12605, EC 1.3.99.-). Catalysed by protoporphyrinogen IX oxidase: BM449_12705.
10) Protoporphyrin => Heme. Protoporphyrin + Fe2+ <=> Heme + 2 H+ (R00310, EC 4.98.1.1). Catalysed by protoporphyrin/coproporphyrin ferrochelatase: BM449_13715.

Cobalamin biosynthesis, anaerobic, uroporphyrinogen III => sirohydrochlorin => cobyrinate a,c-diamide (module M00924, partly present)
1) Uroporphyrinogen III => Precorrin 2. 2 S-Adenosyl-L-methionine + Uroporphyrinogen III <=> 2 S-Adenosyl-L-homocysteine + Precorrin 2 (R03194, EC 2.1.1.107). Catalysed by uroporphyrin-III C-methyltransferase: BM449_05950.
2) Precorrin 2 => Sirohydrochlorin. Reaction R03947. No gene is listed for this step.
3) Sirohydrochlorin => Cobalt-sirohydrochlorin. Sirohydrochlorin + Cobalt ion <=> Cobalt-sirohydrochlorin + 2 H+ (R05807, EC 4.99.1.3). Catalysed by sirohydrochlorin cobaltochelatase: BM449_02435.
4) Cobalt-sirohydrochlorin => Cobalt-factor III. Cobalt-sirohydrochlorin + S-Adenosyl-L-methionine <=> Cobalt-factor III + S-Adenosyl-L-homocysteine (R05808, EC 2.1.1.151). Catalysed by precorrin-2/cobalt-factor-2 C20-methyltransferase: BM449_03920.
5) Cobalt-factor III => Cobalt-precorrin 4. S-Adenosyl-L-methionine + Cobalt-factor III + Reduced acceptor <=> S-Adenosyl-L-homocysteine + Cobalt-precorrin 4 + Acceptor (R11580, EC 2.1.1.272). Catalysed by cobalt-precorrin 5A hydrolase / cobalt-factor III methyltransferase / precorrin-3B C17-methyltransferase: BM449_08450.
6) Cobalt-precorrin 4 => Cobalt-precorrin 5A. Cobalt-precorrin 4 + S-Adenosyl-L-methionine <=> Cobalt-precorrin 5A + S-Adenosyl-L-homocysteine (R05810, EC 2.1.1.271). Catalysed by precorrin-4/cobalt-precorrin-4 C11-methyltransferase: BM449_03115.
7) Cobalt-precorrin 5A => Cobalt-precorrin 5B. Cobalt-precorrin 5A + H2O <=> Cobalt-precorrin 5B + Acetaldehyde (R07772, EC 3.7.1.12). Catalysed by cobalt-precorrin 5A hydrolase / cobalt-factor III methyltransferase / precorrin-3B C17-methyltransferase: BM449_08450.
8) Cobalt-precorrin 5B => Cobalt-precorrin 6. Cobalt-precorrin 5B + S-Adenosyl-L-methionine <=> Cobalt-precorrin 6 + S-Adenosyl-L-homocysteine (R07773, EC 2.1.1.195). Catalysed by cobalt-precorrin-5B (C1)-methyltransferase: BM449_07430.
9) Cobalt-precorrin 6 => Cobalt-dihydro-precorrin 6. Reaction R05812. No gene is listed for this step.
10) Cobalt-dihydro-precorrin 6 => Cobalt-precorrin 7. Cobalt-dihydro-precorrin 6 + S-Adenosyl-L-methionine <=> Cobalt-precorrin 7 + S-Adenosyl-L-homocysteine + CO2 (R07774, EC 2.1.1.196). Catalysed by precorrin-6B C5,15-methyltransferase / cobalt-precorrin-6B C5,C15-methyltransferase: BM449_11840; cobalt-precorrin-6B (C15)-methyltransferase: BM449_02285.
11) Cobalt-precorrin 7 => Cobalt-precorrin 8. Cobalt-precorrin 7 + S-Adenosyl-L-methionine <=> Cobalt-precorrin 8 + S-Adenosyl-L-homocysteine (R07775, EC 2.1.1.289). Catalysed by precorrin-6B C5,15-methyltransferase / cobalt-precorrin-6B C5,C15-methyltransferase: BM449_11840.
12) Cobalt-precorrin 8 <=> Cobyrinate (R05814, EC 5.4.99.60). Catalysed by precorrin-8X/cobalt-precorrin-8 methylmutase: BM449_07275.
13) Cobyrinate => Cob(II)yrinate a,c diamide. Cobyrinate + 2 L-Glutamine + 2 ATP + 2 H2O <=> Cob(II)yrinate a,c diamide + 2 L-Glutamate + 2 ADP + 2 Orthophosphate (R05815, EC 6.3.5.11). Catalysed by cobyrinic acid a,c-diamide synthase: BM449_02395.

Cobalamin biosynthesis, aerobic, uroporphyrinogen III => precorrin 2 => cobyrinate a,c-diamide (module M00925, partly present)
1) Uroporphyrinogen III => Precorrin 2. Reaction R03194 (BM449_05950), as in step 1 of module M00924.
2) Precorrin 2 => Precorrin 3A. S-Adenosyl-L-methionine + Precorrin 2 <=> S-Adenosyl-L-homocysteine + Precorrin 3A + H+ (R03948, EC 2.1.1.130). Catalysed by precorrin-2/cobalt-factor-2 C20-methyltransferase: BM449_03920.
3) Precorrin 3A => Precorrin 3B. Reaction R05217. No gene is listed for this step.
4) Precorrin 3B => Precorrin 4. S-Adenosyl-L-methionine + Precorrin 3B <=> S-Adenosyl-L-homocysteine + Precorrin 4 (R05180, EC 2.1.1.131). Catalysed by cobalt-precorrin 5A hydrolase / cobalt-factor III methyltransferase / precorrin-3B C17-methyltransferase: BM449_08450.
5) Precorrin 4 => Precorrin 5. S-Adenosyl-L-methionine + Precorrin 4 <=> S-Adenosyl-L-homocysteine + Precorrin 5 (R05181, EC 2.1.1.133). Catalysed by precorrin-4/cobalt-precorrin-4 C11-methyltransferase: BM449_03115.
6) Precorrin 5 => Precorrin 6X. Reaction R05219. No gene is listed for this step.
7) Precorrin 6X => Precorrin 6Y. Reaction R05150. No gene is listed for this step.
8) Precorrin 6Y => Precorrin 8X. 2 S-Adenosyl-L-methionine + Precorrin 6Y <=> 2 S-Adenosyl-L-homocysteine + Precorrin 8X + CO2 (R05149, EC 2.1.1.132). Catalysed by precorrin-6B C5,15-methyltransferase / cobalt-precorrin-6B C5,C15-methyltransferase: BM449_11840.
9) Precorrin 8X <=> Hydrogenobyrinate (R05177, EC 5.4.99.61). Catalysed by precorrin-8X/cobalt-precorrin-8 methylmutase: BM449_07275.
10) Hydrogenobyrinate => Hydrogenobyrinate a,c diamide. Hydrogenobyrinate + 2 L-Glutamine + 2 ATP + 2 H2O <=> Hydrogenobyrinate a,c diamide + 2 Orthophosphate + 2 L-Glutamate + 2 ADP (R05224, EC 6.3.5.9). Catalysed by cobyrinic acid a,c-diamide synthase: BM449_02395.
11) Hydrogenobyrinate a,c diamide => Cob(II)yrinate a,c diamide. Hydrogenobyrinate a,c diamide + Cobalt ion + ATP + H2O <=> Cob(II)yrinate a,c diamide + Orthophosphate + ADP + H+ (R05227, EC 6.6.1.2). Catalysed by cobaltochelatase CobN: BM449_12720.

Further reactions
Cob(II)yrinate a,c diamide => Adenosyl cobyrinate a,c diamide. 2 ATP + 2 Cob(II)yrinate a,c diamide + [Reduced NADPH---hemoprotein reductase] <=> 2 Triphosphate + 2 Adenosyl cobyrinate a,c diamide + [Oxidized NADPH---hemoprotein reductase] (R12184, EC 2.5.1.17). Catalysed by cob(I)alamin adenosyltransferase: BM449_08045; cob(I)alamin adenosyltransferase: BM449_08745, BM449_13705.
Adenosyl cobinamide => Adenosyl cobinamide phosphate. Adenosyl cobinamide + ATP <=> Adenosyl cobinamide phosphate + ADP (R05221, EC 2.7.1.156). Catalysed by adenosylcobinamide kinase / adenosylcobinamide-phosphate guanylyltransferase: BM449_12865.
Adenosyl cobinamide => Adenosyl cobinamide phosphate. Adenosyl cobinamide + GTP <=> Adenosyl cobinamide phosphate + GDP (R06558, EC 2.7.1.156). Catalysed by adenosylcobinamide kinase / adenosylcobinamide-phosphate guanylyltransferase: BM449_12865.
Adenosyl cobinamide phosphate => Adenosine-GDP-cobinamide. Adenosyl cobinamide phosphate + GTP <=> Adenosine-GDP-cobinamide + Diphosphate (R05222, EC 2.7.7.62). Catalysed by adenosylcobinamide kinase / adenosylcobinamide-phosphate guanylyltransferase: BM449_12865.
Adenosine-GDP-cobinamide + alpha-Ribazole => Cobamide coenzyme. Cobamide coenzyme + GMP <=> Adenosine-GDP-cobinamide + alpha-Ribazole (R05223, EC 2.7.8.26). Catalysed by adenosylcobinamide-GDP ribazoletransferase: BM449_07885.
Coproporphyrin III => Fe-coproporphyrin III. Fe-coproporphyrin III + 2 H+ <=> Coproporphyrin III + Fe2+ (R11329, EC 4.99.1.9). Catalysed by protoporphyrin/coproporphyrin ferrochelatase: BM449_13715.
Cob(I)yrinate a,c diamide => Adenosyl cobyrinate a,c diamide. Cob(I)yrinate a,c diamide + ATP <=> Adenosyl cobyrinate a,c diamide + Triphosphate (R05220, EC 2.5.1.17). Catalysed by cob(I)alamin adenosyltransferase: BM449_08045; cob(I)alamin adenosyltransferase: BM449_08745, BM449_13705.
Uroporphyrinogen I => Coproporphyrinogen I. Uroporphyrinogen I <=> Coproporphyrinogen I + 4 CO2 (R04972, EC 4.1.1.37). Catalysed by uroporphyrinogen decarboxylase: BM449_13105.
Protoporphyrin => Magnesium protoporphyrin. ATP + Protoporphyrin + Magnesium cation + H2O <=> ADP + Orthophosphate + Magnesium protoporphyrin + 2 H+ (R03877, EC 6.6.1.1). Catalysed by magnesium chelatase subunit H: BM449_02565; magnesium chelatase subunit D: BM449_05325; magnesium chelatase subunit I: BM449_03270.
Magnesium protoporphyrin => Magnesium protoporphyrin monomethyl ester. S-Adenosyl-L-methionine + Magnesium protoporphyrin <=> S-Adenosyl-L-homocysteine + Magnesium protoporphyrin monomethyl ester (R04237, EC 2.1.1.11). Catalysed by magnesium-protoporphyrin O-methyltransferase: BM449_04565.
Magnesium protoporphyrin monomethyl ester => 13(1)-Hydroxy-magnesium-protoporphyrin IX 13-monomethyl ester. Magnesium protoporphyrin monomethyl ester + NADPH + H+ + Oxygen <=> 13(1)-Hydroxy-magnesium-protoporphyrin IX 13-monomethyl ester + NADP+ + H2O (R06265, EC 1.14.13.81). Catalysed by magnesium-protoporphyrin IX monomethyl ester (oxidative) cyclase: BM449_01900, BM449_05810.
13(1)-Hydroxy-magnesium-protoporphyrin IX 13-monomethyl ester => 13(1)-Oxo-magnesium-protoporphyrin IX 13-monomethyl ester. 13(1)-Hydroxy-magnesium-protoporphyrin IX 13-monomethyl ester + NADPH + H+ + Oxygen <=> 13(1)-Oxo-magnesium-protoporphyrin IX 13-monomethyl ester + NADP+ + 2 H2O (R06266, EC 1.14.13.81). Catalysed by magnesium-protoporphyrin IX monomethyl ester (oxidative) cyclase: BM449_01900, BM449_05810.
13(1)-Oxo-magnesium-protoporphyrin IX 13-monomethyl ester => Divinylprotochlorophyllide. 13(1)-Oxo-magnesium-protoporphyrin IX 13-monomethyl ester + NADPH + H+ + Oxygen <=> Divinylprotochlorophyllide + NADP+ + 2 H2O (R06267, EC 1.14.13.81). Catalysed by magnesium-protoporphyrin IX monomethyl ester (oxidative) cyclase: BM449_01900, BM449_05810.
Protochlorophyllide => Chlorophyllide. Chlorophyllide + NADP+ <=> Protochlorophyllide + NADPH + H+ (R03845, EC 1.3.1.33). Catalysed by protochlorophyllide reductase: BM449_04910, BM449_05025, BM449_13835.
Chlorophyllide => Chlorophyll a. Chlorophyllide + Phytyl diphosphate <=> Chlorophyll a + Diphosphate (R06284, EC 2.5.1.62). Catalysed by chlorophyll/bacteriochlorophyll a synthase: BM449_03660.
Bacteriochlorophyllide b => Geranylgeranyl bacteriochlorophyllide b. Bacteriochlorophyllide b + Geranylgeranyl diphosphate <=> Geranylgeranyl bacteriochlorophyllide b + Diphosphate (R11517, EC 2.5.1.133). Catalysed by chlorophyll/bacteriochlorophyll a synthase: BM449_03660.
Geranylgeranyl bacteriochlorophyllide b => Bacteriochlorophyll b. Geranylgeranyl bacteriochlorophyllide b + 3 NADPH + 3 H+ <=> Bacteriochlorophyll b + 3 NADP+ (R11518, EC 1.3.1.111). Catalysed by geranylgeranyl diphosphate/geranylgeranyl-bacteriochlorophyllide a reductase: BM449_10985.
Bacteriochlorophyllide a => Geranylgeranyl bacteriochlorophyllide a. Geranylgeranyl diphosphate + Bacteriochlorophyllide a <=> Geranylgeranyl bacteriochlorophyllide a + Diphosphate (R11514, EC 2.5.1.133). Catalysed by chlorophyll/bacteriochlorophyll a synthase: BM449_03660.
Geranylgeranyl bacteriochlorophyllide a => Bacteriochlorophyll a. Bacteriochlorophyll a + 3 NADP+ <=> Geranylgeranyl bacteriochlorophyllide a + 3 NADPH + 3 H+ (R11226, EC 1.3.1.111). Catalysed by geranylgeranyl diphosphate/geranylgeranyl-bacteriochlorophyllide a reductase: BM449_10985.
Chlorophyllide b => Chlorophyll b. Chlorophyllide b + Phytyl diphosphate <=> Chlorophyll b + Diphosphate (R09067, EC 2.5.1.62). Catalysed by chlorophyll/bacteriochlorophyll a synthase: BM449_03660.
Protochlorophyllide => Chlorophyllide. Chlorophyllide + Oxidized ferredoxin + 2 ADP + 2 Orthophosphate <=> Protochlorophyllide + Reduced ferredoxin + 2 ATP + 2 H2O (R06282, EC 1.3.7.7). Catalysed by light-independent protochlorophyllide reductase subunit L: BM449_13850; light-independent protochlorophyllide reductase subunit N: BM449_13860; light-independent protochlorophyllide reductase subunit B: BM449_13855.
Divinylprotochlorophyllide => Divinyl chlorophyllide a. Divinyl chlorophyllide a + NADP+ <=> Divinylprotochlorophyllide + NADPH + H+ (R06286, EC 1.3.1.33). Catalysed by protochlorophyllide reductase: BM449_04910, BM449_05025, BM449_13835.
Divinylprotochlorophyllide => Protochlorophyllide. Protochlorophyllide + 2 Oxidized ferredoxin <=> Divinylprotochlorophyllide + 2 Reduced ferredoxin + 2 H+ (R11519, EC 1.3.7.13). Catalysed by 3,8-divinyl protochlorophyllide a 8-vinyl-reductase (ferredoxin): BM449_02325.
Biliverdin => (3Z)-Phycocyanobilin. Biliverdin + 4 Reduced ferredoxin <=> (3Z)-Phycocyanobilin + 4 Oxidized ferredoxin (R05817, EC 1.3.7.5). Catalysed by phycocyanobilin:ferredoxin oxidoreductase: BM449_10920.
Biliverdin => 15,16-Dihydrobiliverdin. Biliverdin + Reduced ferredoxin <=> 15,16-Dihydrobiliverdin + Oxidized ferredoxin (R05818, EC 1.3.7.2). Catalysed by 15,16-dihydrobiliverdin:ferredoxin oxidoreductase: BM449_08980.
15,16-Dihydrobiliverdin => (3Z)-Phycoerythrobilin. 15,16-Dihydrobiliverdin + Reduced ferredoxin <=> (3Z)-Phycoerythrobilin + Oxidized ferredoxin (R05819, EC 1.3.7.3). Catalysed by phycoerythrobilin:ferredoxin oxidoreductase: BM449_08985.
Heme => Heme O. Heme + H2O + trans,trans-Farnesyl diphosphate <=> Heme O + Diphosphate (R07411, EC 2.5.1.141). Catalysed by heme o synthase: BM449_03030.
Heme O => Heme A. Heme O + H2O + 2 Acceptor <=> Heme A + 2 Reduced acceptor (R07412, EC 1.17.99.9). Catalysed by heme a synthase: BM449_03025.
Heme => Biliverdin + Fe2+. Heme + 6 Reduced ferredoxin + 3 Oxygen + 6 H+ <=> Biliverdin + Fe2+ + CO + 6 Oxidized ferredoxin + 3 H2O (R11579, EC 1.14.15.20). Catalysed by heme oxygenase (biliverdin-producing, ferredoxin): BM449_07660.
Cob(I)alamin => Cobamide coenzyme. ATP + Cob(I)alamin <=> Triphosphate + Cobamide coenzyme (R01492, EC 2.5.1.17). Catalysed by cob(I)alamin adenosyltransferase: BM449_08045; cob(I)alamin adenosyltransferase: BM449_08745, BM449_13705.
Cobinamide => Adenosyl cobinamide. ATP + Cobinamide <=> Triphosphate + Adenosyl cobinamide (R07268, EC 2.5.1.17). Catalysed by cob(I)alamin adenosyltransferase: BM449_08045; cob(I)alamin adenosyltransferase: BM449_08745, BM449_13705.

Modules complete in this genome
Heme biosynthesis, plants and bacteria, glutamate => heme (M00121)
